Transport in Oscillospiraceae bacterium
Subsystem of 1898205.8 (emmamglass/ProbioticsAndWomensHealth), a genome-scale metabolic model of Oscillospiraceae bacterium. It holds 42 reactions.
The model file names no subsystems; reactions are grouped by the subsystem or pathway that their identifiers have in BiGG, VMH, KEGG or MetaCyc, so a group may be only a fragment of its pathway.

- BIOT [extracellular] <=> BIOT [cytosol]. TRANS-RXN0-240.cp, no gene assigned.
- 2 Phosphate [extracellular] + D-mannose-6-phosphate [extracellular] <=> 2 Phosphate [cytosol] + D-mannose-6-phosphate [cytosol]. Mannose-6-phosphate transport via phosphate antiport (periplasm), no gene assigned.
- D-mannose-6-phosphate [extracellular] + H+ [extracellular] <=> H+ [cytosol] + D-mannose-6-phosphate [cytosol]. MAN6P transport in/out via proton symport, no gene assigned.
- Riboflavin [extracellular] <=> Riboflavin [cytosol]. Riboflavin permease, no gene assigned.
- 2 L-Phenylalanine [extracellular] + 2 H+ [extracellular] <=> 2 L-Phenylalanine [cytosol] + 2 H+ [cytosol]. Cotransport of L-phenylalanine and H+, no gene assigned.
- Thiamin [extracellular] + H2O [extracellular] + ATP [cytosol] => ADP [cytosol] + Phosphate [cytosol] + H+ [cytosol] + Thiamin [cytosol]. Thiamine Transport Via Abc System (EC 7.6.2.p), no gene assigned.
- L-Valine [extracellular] + H2O [extracellular] + ATP [cytosol] => ADP [cytosol] + Phosphate [cytosol] + H+ [cytosol] + L-Valine [cytosol]. Nonpolar-Amino-Acid-Transporting Atpase (EC 3.6.3.22), no gene assigned.
- Pyridoxol [extracellular] <=> Pyridoxol [cytosol]. Vitamin B6 Transport (Plasma Membrane), no gene assigned.
- L-Tyrosine [extracellular] + H2O [extracellular] + ATP [cytosol] => ADP [cytosol] + Phosphate [cytosol] + H+ [cytosol] + L-Tyrosine [cytosol]. ATP phosphohydrolase (polar-amino-acid-importing) (EC 3.6.3.21), no gene assigned.
- Thyminose [extracellular] + H2O [extracellular] + ATP [cytosol] => ADP [cytosol] + Phosphate [cytosol] + H+ [cytosol] + Thyminose [cytosol]. Monosaccharide-Transporting Atpase (EC 3.6.3.17), no gene assigned.
- Nicotinamide [extracellular] <=> Nicotinamide [cytosol]. Nicotinamide Transport, no gene assigned.
- Cytidine [extracellular] <=> Cytidine [cytosol]. cytidine transport via diffusion (extracellular to periplasm), no gene assigned.
- 3 Ubiquinol-8 [extracellular] + H+ [extracellular] + Nitrite [extracellular] => 2 H2O [cytosol] + NH3 [cytosol] + 3 Ubiquinone-8 [cytosol]. nitrite Reductase (Ubiquinole-8, periplasm), no gene assigned.
- 2 H+ [extracellular] + 2 L-Histidine [extracellular] <=> 2 H+ [cytosol] + 2 L-Histidine [cytosol]. Cotransport of L-histidine and H+, no gene assigned.
- 2 H+ [extracellular] + 2 L-Leucine [extracellular] <=> 2 H+ [cytosol] + 2 L-Leucine [cytosol]. Cotransport of L-leucine and H+, no gene assigned.
- H2O [extracellular] + ATP [cytosol] + L-Tryptophan [extracellular] => ADP [cytosol] + Phosphate [cytosol] + L-Tryptophan [cytosol] + H+ [cytosol]. Nonpolar-Amino-Acid-Transporting Atpase (EC 3.6.3.22), no gene assigned.
- Folate [extracellular] <=> Folate [cytosol]. Folate Transport (Plasma Membrane), no gene assigned.
- Mn2+ [extracellular] + H2O [extracellular] + ATP [cytosol] <=> Mn2+ [cytosol] + ADP [cytosol] + Phosphate [cytosol] + H+ [cytosol]. Abc-Type Manganese Permease Complex (EC 3.6.3.35, 3.A.1.15.-, 7.2.2.c), no gene assigned.
- L-Proline [extracellular] + L-Glutamate [extracellular] <=> L-Glutamate [cytosol] + L-Proline [cytosol]. -, no gene assigned.
- Trithionate [extracellular] + Ubiquinol-8 [extracellular] <=> Sulfite [cytosol] + H2S2O3 [cytosol] + Ubiquinone-8 [cytosol]. Trithionate Reductase, no gene assigned.
- 2 L-Methionine [extracellular] + 2 H+ [extracellular] <=> 2 L-Methionine [cytosol] + 2 H+ [cytosol]. Cotransport of L-methionine and H+, no gene assigned.
- 2 L-Cysteine [extracellular] + 2 H+ [extracellular] <=> 2 H+ [cytosol] + 2 L-Cysteine [cytosol]. Cotransport of L-cysteine and H+, no gene assigned.
- H2O [extracellular] + ATP [cytosol] + Ca2+ [extracellular] <=> ADP [cytosol] + Phosphate [cytosol] + Ca2+ [cytosol] + H+ [cytosol]. calcium efflux  via ABC system (EC 3.6.3.-, 3.6.3.8, 7.2.2.h), no gene assigned.
- 3 ADP [cytosol] + 3 Phosphate [extracellular] + 14 H+ [extracellular] <=> 3 H2O [cytosol] + 3 ATP [cytosol] + 11 H+ [cytosol]. Light_rxn_2, no gene assigned.
- 2 NADPH [cytosol] + O2 [cytosol] + 14 H+ [cytosol] => 2 H2O [extracellular] + 2 NADP [cytosol] + 12 H+ [extracellular]. Light_rxn_1, no gene assigned.
- PAN [extracellular] <=> PAN [cytosol]. Pantothenate transport via diffusion (extracellular to periplasm), no gene assigned.
- H2O [extracellular] + ATP [cytosol] + Mg [extracellular] => ADP [cytosol] + Phosphate [cytosol] + H+ [cytosol] + Mg [cytosol]. Mg2+-Importing Atpase (EC 3.6.3.2, 7.2.2.m), no gene assigned.
- Adenosine [extracellular] <=> Adenosine [cytosol]. adenosine transport via diffusion (extracellular to periplasm), no gene assigned.
- 2 Cl- [extracellular] + H+ [extracellular] <=> H+ [cytosol] + 2 Cl- [cytosol]. Chloride/Proton Antiport, no gene assigned.
- Co2+ [extracellular] + H2O [extracellular] + ATP [cytosol] <=> ADP [cytosol] + Phosphate [cytosol] + H+ [cytosol] + Co2+ [cytosol]. Rxnbwi-115367.Ce, no gene assigned.
- K+ [extracellular] <=> K+ [cytosol]. Potassium uptake (EC 1.A.1.-.-), no gene assigned.
- 2 L-Serine [extracellular] + 2 H+ [extracellular] <=> 2 L-Serine [cytosol] + 2 H+ [cytosol]. Cotransport of L-serine and H+, no gene assigned.
- H2O [extracellular] + ATP [cytosol] + L-Asparagine [extracellular] => ADP [cytosol] + Phosphate [cytosol] + H+ [cytosol] + L-Asparagine [cytosol]. L-asparagine transport via ABC system (periplasm) (EC 3.6.3.21), no gene assigned.
- 2 Glycine [extracellular] + 2 H+ [extracellular] <=> 2 Glycine [cytosol] + 2 H+ [cytosol]. Cotransport of L-glycine and H+, no gene assigned.
- L-Arginine [extracellular] + L-Glutamine [extracellular] <=> L-Arginine [cytosol] + L-Glutamine [cytosol]. sodium independent glutamine/arginine exchange, no gene assigned.
- L-Lysine [extracellular] + H+ [extracellular] <=> L-Lysine [cytosol] + H+ [cytosol]. L-Lysine Transport Out Via Proton Antiport Reversible, no gene assigned.
- D-Glucose [extracellular] <=> D-Glucose [cytosol]. glucose transport via diffusion (extracellular to periplasm), no gene assigned.
- L-Aspartate [extracellular] + H+ [extracellular] <=> L-Aspartate [cytosol] + H+ [cytosol]. Trans-Rxnbwi-115637.Ce.Maizeexp.L-Aspartate_L-Aspartate, no gene assigned.
- 2 L-Alanine [extracellular] + 2 H+ [extracellular] <=> 2 L-Alanine [cytosol] + 2 H+ [cytosol]. Cotransport of L-alanine and H+, no gene assigned.
- L-Isoleucine [extracellular] + Na+ [extracellular] <=> L-Isoleucine [cytosol] + Na+ [cytosol]. L-Isoleucine Transport In Via Sodium Symport, no gene assigned.
- L-Threonine [extracellular] + H2O [extracellular] + ATP [cytosol] => ADP [cytosol] + Phosphate [cytosol] + H+ [cytosol] + L-Threonine [cytosol]. Atp Phosphohydrolase (Polar-Amino-Acid-Importing) (EC 3.6.3.21), no gene assigned.
- L-Arginine [extracellular] + H2O [extracellular] + ATP [cytosol] => ADP [cytosol] + Phosphate [cytosol] + L-Arginine [cytosol] + H+ [cytosol]. Atp Phosphohydrolase (Polar-Amino-Acid-Importing) (EC 3.6.3.21, 3.A.1.3.-), no gene assigned.